RAW264_7_v2 (chebaleksandr/MACROPHAGE_BI_2018): Demand
Organism: Mus musculus
1 reaction.

Boundary reactions, cytoplasm, both ways: Tyr-194 of apo-glycogenin protein (primer for glycogen synthesis).